Pathway: Arginine and proline metabolism - Plasmodium falciparum HB3
KEGG pathway pfh00330
Organism: Plasmodium falciparum HB3 (Eukaryotes > Protists > Alveolates > Apicomplexans)
Projected from a reference pathway through KEGG orthologs, so not all of it need apply to this organism.
Class: Metabolism > Amino acid metabolism

Proline metabolism (module M00972, partly present)
1. L-Ornithine <=> L-Glutamate 5-semialdehyde. L-Ornithine + 2-Oxoglutarate <=> L-Glutamate 5-semialdehyde + L-Glutamate (R00667, EC 2.6.1.13). Catalysed by ornithine--oxo-acid transaminase: PFHG_01686.
2. L-Glutamate 5-semialdehyde <=> (S)-1-Pyrroline-5-carboxylate. L-Glutamate 5-semialdehyde <=> (S)-1-Pyrroline-5-carboxylate + H2O (R03314). Non-enzymatic.
3. (S)-1-Pyrroline-5-carboxylate <=> L-Proline. L-Proline + NAD+ <=> (S)-1-Pyrroline-5-carboxylate + NADH + H+ (R01248, EC 1.5.1.2). Catalysed by pyrroline-5-carboxylate reductase: PFHG_04440. Alternatively: L-Proline + NADP+ <=> (S)-1-Pyrroline-5-carboxylate + NADPH + H+ (R01251, EC 1.5.1.2). Catalysed by pyrroline-5-carboxylate reductase: PFHG_04440.
4. L-Proline => (S)-1-Pyrroline-5-carboxylate. Reaction R01253. No gene is listed for this step.

Further reactions
* S-Adenosylmethioninamine + Putrescine => Spermidine. S-Adenosylmethioninamine + Putrescine <=> 5'-Methylthioadenosine + Spermidine (R01920, EC 2.5.1.16). Catalysed by spermidine synthase: PFHG_01909.
* L-Arginine => L-Ornithine. L-Arginine + H2O <=> L-Ornithine + Urea (R00551, EC 3.5.3.1). Catalysed by arginase: PFHG_00119.
* L-1-Pyrroline-3-hydroxy-5-carboxylate => Hydroxyproline. Hydroxyproline + NAD+ <=> L-1-Pyrroline-3-hydroxy-5-carboxylate + NADH + H+ (R03291, EC 1.5.1.2). Catalysed by pyrroline-5-carboxylate reductase: PFHG_04440.
* L-1-Pyrroline-3-hydroxy-5-carboxylate => Hydroxyproline. Hydroxyproline + NADP+ <=> L-1-Pyrroline-3-hydroxy-5-carboxylate + NADPH + H+ (R03293, EC 1.5.1.2). Catalysed by pyrroline-5-carboxylate reductase: PFHG_04440.
* L-erythro-4-Hydroxyglutamate => (4R)-4-Hydroxy-2-oxoglutarate. L-erythro-4-Hydroxyglutamate + 2-Oxoglutarate <=> (4R)-4-Hydroxy-2-oxoglutarate + L-Glutamate (R05052, EC 2.6.1.1). Catalysed by aspartate aminotransferase, mitochondrial: PFHG_03625.
